Naphthalene degradation in Lactobacillus taiwanensis
Subsystem of Lactobacillus taiwanensis strain 103a (Tjmoutinho/Lactobacillus), a genome-scale metabolic model of Lactobacillus taiwanensis. It holds 7 reactions and 4 genes.
The model file names no subsystems; reactions are grouped by the subsystem or pathway that their identifiers have in BiGG, VMH, KEGG or MetaCyc, so a group may be only a fragment of its pathway.

1. rxn04723 (rxn04723_c), EC 1.2.1.-
   H2O + NAD + 3-Methylsalicylaldehyde <-> NADH + 2 H+ + 3-Methylsalicylate  (cytosol)
   Genes: 508451_._26_._peg_._724

2. (2-naphthyl)methanol:NAD+ oxidoreductase (rxn04736_c), EC 1.1.1.1
   NAD + (2-Naphthyl)methanol <-> NADH + H+ + 2-Naphthaldehyde  (cytosol)
   Genes: 508451_._26_._peg_._1613 or 508451_._26_._peg_._466 or 508451_._26_._peg_._874

3. rxn04737 (rxn04737_c), EC 1.2.1.-
   H2O + NAD + 2-Naphthaldehyde <-> NADH + 2 H+ + 2-Naphthoic acid  (cytosol)
   Genes: 508451_._26_._peg_._724

4. salicylaldehyde:NAD+ oxidoreductase (rxn02107_c), EC 1.2.1.-, 1.2.1.65
   H2O + NAD + Salicylaldehyde <-> NADH + 2 H+ + SALC  (cytosol)
   Genes: 508451_._26_._peg_._724

5. 1-hydroxymethylnaphthalene:NAD+ oxidoreductase (rxn04726_c), EC 1.1.1.1
   NAD + 1-Naphthalenemethanol <-> NADH + H+ + 1-Naphthaldehyde  (cytosol)
   Genes: 508451_._26_._peg_._1613 or 508451_._26_._peg_._466 or 508451_._26_._peg_._874

6. rxn04727 (rxn04727_c), EC 1.2.1.-
   H2O + NAD + 1-Naphthaldehyde <-> NADH + 2 H+ + 1-Naphthoic acid  (cytosol)
   Genes: 508451_._26_._peg_._724

7. rxn04744 (rxn04744_c), EC 1.2.1.-
   H2O + NAD + 4-Hydroxymethylsalicylaldehyde <-> NADH + 2 H+ + 4-Hydroxymethylsalicylate  (cytosol)
   Genes: 508451_._26_._peg_._724